One subsystem of Enterobacter-Hormaechei (paromita98/RECONSTRUCTION-OF-GENOME-SCALE-METABOLIC-MODEL), a genome-scale metabolic model of Enterobacter hormaechei: 14 reactions and 10 genes.

reaction | equation | compartment | EC | gene rule | PMID
glutamate racemase | L-Glutamate <=> D-Glutamate | cytosol | 5.1.1.3 | NZ_CP035385_1_4686200_4685418 | -
UDP-N-acetylmuramoyl-L-alanine:D-glutamate ligase(ADP-forming) | ATP + D-Glutamate + UDP-N-acetylmuramoyl-L-alanine => Phosphate + H+ + ADP + UDP-N-acetylmuramoyl-L-alanyl-D-glutamate | cytosol | 6.3.2.9 | NZ_CP035385_1_722908_724212 | -
UDP-N-acetylmuramoyl-L-alanyl-D-glutamate:(L)-meso-2,6-diaminoheptanedioate gamma-ligase (ADP-forming) | ATP + meso-2,6-Diaminopimelate + UDP-N-acetylmuramoyl-L-alanyl-D-glutamate => Phosphate + H+ + ADP + UDP-N-acetylmuramoyl-L-alanyl-D-gamma-glutamyl-meso-2-6-diaminopimelate | cytosol | 6.3.2.13 | NZ_CP035385_1_719050_720438 | -
UDP-N-acetylmuramoyl-L-alanyl-D-glutamyl-meso-2,6-diaminoheptanedioate:D-alanyl-D-alanine ligase(ADP-forming) | ATP + Ala-Ala + UDP-N-acetylmuramoyl-L-alanyl-D-gamma-glutamyl-meso-2-6-diaminopimelate => Phosphate + H+ + ADP + UDP-N-acetylmuramoyl-L-alanyl-D-glutamyl-6-carboxy-L-lysyl-D-alanyl- D-alanine | cytosol | 6.3.2.10 | - | -
UDP-N-acetylmuramoyl-L-alanyl-gamma-D-glutamyl-meso-2,6-diaminopimeloyl-D-alanyl-D-alanine:undecaprenyl-phosphate phospho-N-acetylmuramoyl-pentapeptide-transferase | Undecaprenylphosphate + UDP-N-acetylmuramoyl-L-alanyl-D-glutamyl-6-carboxy-L-lysyl-D-alanyl- D-alanine <=> UMP + Undecaprenyl-diphospho-N-acetylmuramoyl-L-alanyl-D-glutamyl-meso-2-6-diaminopimeloyl-D-alanyl-D-alanine | cytosol | 2.7.8.13 | NZ_CP035385_1_721823_722902 | -
UDPMurAc(oyl-L-Ala-D-gamma-Glu-L-Lys-D-Ala-D-Ala):undecaprenyl-phosphate phospho-N-acetylmuramoyl-pentapeptide-transferase | Undecaprenylphosphate + UDPMurAc(oyl-L-Ala-D-gamma-Glu-L-Lys-D-Ala-D-Ala) <=> UMP + MurAc(oyl-L-Ala-D-gamma-Glu-L-Lys-D-Ala-D-Ala)-diphospho- undecaprenol | cytosol | 2.7.8.13 | NZ_CP035385_1_721823_722902 | -
UDP-N-acetyl-D-glucosamine:N-acetyl-alpha-D-muramyl(oyl-L-Ala-gamma-D-Glu-L-Lys-D-Ala-D-Ala)-diphosphoundecaprenol 4-beta-N-acetylglucosaminlytransferase | UDP-N-acetylglucosamine + MurAc(oyl-L-Ala-D-gamma-Glu-L-Lys-D-Ala-D-Ala)-diphospho- undecaprenol <=> UDP + Undecaprenyl-diphospho-N-acetylmuramoyl-(N-acetylglucosamine)-L-alanyl-gamma-D-glutamyl-L-lysyl-D-alanyl-D-alanine | cytosol | 2.4.1.227 | NZ_CP035385_1_725471_726481 | -
UDP-N-acetyl-D-glucosamine:undecaprenyl-diphospho-N-acetylmuramoyl-L-alanyl-gamma-D-glutamyl-meso-2,6-diaminopimeloyl-D-alanyl-D-alanine 4-beta-N-acetylglucosaminlytransferase | UDP-N-acetylglucosamine + Undecaprenyl-diphospho-N-acetylmuramoyl-L-alanyl-D-glutamyl-meso-2-6-diaminopimeloyl-D-alanyl-D-alanine <=> UDP + Undecaprenyl-diphospho-N-acetylmuramoyl--N-acetylglucosamine-L-ala-D-glu-meso-2-6-diaminopimeloyl-D-ala-D-ala | cytosol | 2.4.1.227 | NZ_CP035385_1_725471_726481 | -
Phosphoenolpyruvate:UDP-N-acetyl-D-glucosamine 1-carboxyvinyl-transferase | Phosphoenolpyruvate + UDP-N-acetylglucosamine => Phosphate + UDP-N-acetylglucosamine enolpyruvate | cytosol | 2.5.1.7 | NZ_CP035385_1_4244471_4243224 | -
UDP-N-acetylmuramate:NADP+ oxidoreductase | H+ + NADH + UDP-N-acetylglucosamine enolpyruvate => NAD + UDP-MurNAc | cytosol | 1.3.1.98, 1.1.1.158 | NZ_CP035385_1_4600007_4598973 | -
UDP-N-acetylmuramate:L-alanine ligase (ADP-forming) | ATP + L-Alanine + UDP-MurNAc => Phosphate + H+ + ADP + UDP-N-acetylmuramoyl-L-alanine | cytosol | 6.3.2.8 | NZ_CP035385_1_726586_728028 | -
UDP-N-acetylmuramate:NADP+ oxidoreductase | H+ + NADPH + UDP-N-acetylglucosamine enolpyruvate => NADP + UDP-MurNAc | cytosol | 1.3.1.98, 1.1.1.158 | NZ_CP035385_1_4600007_4598973 | -
D-AlanineD-Alanine ligase (ADP-forming) | ATP + 2 D-Alanine => Phosphate + H+ + ADP + Ala-Ala | cytosol | 6.3.2.4 | NZ_CP035385_1_728063_728965 or NZ_CP035385_1_967463_966372 | -
UDP-N-acetylmuramoyl-L-alanyl-D-glutamyl-L-lysine:alanyl-D-alanine ligase (ADP-forming) | ATP + Ala-Ala + UDP-N-acetylmuramoyl-L-alanyl-D-glutamyl-L-lysine => Phosphate + H+ + ADP + UDP-N-acetylmuramoyl-L-alanyl-D-glutamyl-L-lysyl-D-alanyl-D-alanine | cytosol | 6.3.2.10 | - | -

Genes: NZ_CP035385_1_4686200_4685418, NZ_CP035385_1_4244471_4243224, NZ_CP035385_1_728063_728965, NZ_CP035385_1_967463_966372, NZ_CP035385_1_722908_724212, NZ_CP035385_1_719050_720438, NZ_CP035385_1_4600007_4598973, NZ_CP035385_1_726586_728028, NZ_CP035385_1_725471_726481, NZ_CP035385_1_721823_722902

Subsystem: PEPTIDOGLYCANSYN-PWY2